One subsystem of KBase model GCF_000025945.1, a genome-scale metabolic model of Desulfotalea psychrophila LSv54: 9 reactions and 6 genes.
The model file names no subsystems; reactions are grouped by the subsystem or pathway that their identifiers have in BiGG, VMH, KEGG or MetaCyc, so a group may be only a fragment of its pathway.

reaction | equation | compartment | EC | gene rule | PMID
D-ribulose 5-phosphate formate-lyase (L-3,4-dihydroxybutan-2-one 4-phosphate-forming) | D-Ribulose5-phosphate => Formate + H+ + 3-4-dihydroxy-2-butanone4-phosphate | cytosol | 4.1.99.12 | DP_RS05520 and DP_RS03520 | -
5-amino-6-(D-ribitylamino)uracil butanedionetransferase | 4--1-D-Ribitylamino-5-aminouracil + 3-4-dihydroxy-2-butanone4-phosphate <=> 2 H2O + Phosphate + H+ + 6-7-Dimethyl-8--1-D-ribityllumazine | cytosol | 2.5.1.78 | DP_RS05525 | -
6,7-Dimethyl-8-(1-D-ribityl)lumazine:6,7-dimethyl-8-(1-D-ribityl)lumazine 2,3-butanediyltransferase | H+ + 2 6-7-Dimethyl-8--1-D-ribityllumazine => Riboflavin + 4--1-D-Ribitylamino-5-aminouracil | cytosol | 2.5.1.9 | DP_RS05515 | -
ATP:riboflavin 5'-phosphotransferase | ATP + Riboflavin <=> ADP + FMN + H+ | cytosol | 2.7.1.26 | DP_RS05495 | -
ATP:FMN adenylyltransferase | ATP + FMN => PPi + FAD | cytosol | 2.7.7.2 | DP_RS05495 | -
GTP 7,8-8,9-dihydrolase (diphosphate-forming) | 3 H2O + GTP => PPi + Formate + 3 H+ + 2,5-Diamino-6-(5'-phosphoribosylamino)-4-pyrimidineone | cytosol | 3.5.4.25 | DP_RS05520 | -
2,5-Diamino-6-hydroxy-4-(5-phosphoribosylamino)-pyrimidine 2-aminohydrolase | H2O + H+ + 2,5-Diamino-6-(5'-phosphoribosylamino)-4-pyrimidineone => NH3 + 5-Amino-6--5-phosphoribosylaminouracil | cytosol | 3.5.4.26 | DP_RS14120 | -
5-amino-6-(5-phosphoribitylamino)uracil:NADP+ 1'-oxidoreductase | NADP + 5-Amino-6--5-phosphoribitylaminouracil <=> NADPH + H+ + 5-Amino-6--5-phosphoribosylaminouracil | cytosol | 1.1.1.193 | DP_RS14120 | -
pyrimidine phosphatase | H2O + 5-Amino-6--5-phosphoribitylaminouracil => Phosphate + 4--1-D-Ribitylamino-5-aminouracil | cytosol | 3.1.3.-, 3.1.3.104 | - | -

Subsystem: Riboflavin metabolism